Generated by homology with MetaCyc database (JunGeng/Microbiota-D3): bisabolene biosynthesis (engineered)
Organism: Granulicatella elegans ATCC 700633
3 reactions and 2 genes.

- isopentenyl diphosphate <=> dimethylallyl diphosphate in the system. isopentenyl-diphosphate Delta-isomerase;isopentenyl-diphosphate delta-isomerase;isopentenyl diphosphate isomerase;isopentenyl pyrophosphate isomerase;IPP isomerase (EC 5.3.3.2), encoded by WP_006703189.1.
- dimethylallyl diphosphate + isopentenyl diphosphate => geranyl diphosphate + diphosphate in the system. geranyl pyrophosphate synthase;dimethylallyltransferase;geranylpyrophosphate synthase;geranyl diphosphate synthase;dimethylallyltranstransferase (EC 2.5.1.1), encoded by WP_006702550.1.
- isopentenyl diphosphate + geranyl diphosphate => (2E,6E)-farnesyl diphosphate + diphosphate in the system. farnesyl diphosphate synthase;omega,E,E-farnesyl diphosphate synthase;farnesyl pyrophosphate synthase (EC 2.5.1.10), encoded by WP_006702550.1.